Escherichia_47 (cgj-tang/MAMBO_MCMC_run): Pyruvate metabolism
Organism: Escherichia coli IHE3034
16 reactions and 27 genes.
The model file names no subsystems; reactions are grouped by the subsystem or pathway that their identifiers have in BiGG, VMH, KEGG or MetaCyc, so a group may be only a fragment of its pathway.

reaction | equation | compartment | EC | gene rule | PMID
(S)-lactaldehyde:NAD+ oxidoreductase | H2O + NAD + L-Lactaldehyde <=> NADH + 2 H+ + L-Lactate | cytosol_0 | 1.2.1.-, 1.2.1.21, 1.2.1.22 | (fig|714962.3.peg.4071) or (fig|714962.3.peg.1610) | -
(S)-Lactate:ferricytochrome-c 2-oxidoreductase | 2 Cytochrome c3+ + L-Lactate <=> Pyruvate + 2 H+ + 2 Cytochrome c2+ | cytosol_0 | 1.1.2.3 | fig|714962.3.peg.4089 | -
Lactate ferricytochrome c 2 oxidoreductase | 2 Cytochrome c3+ + D-Lactate <=> Pyruvate + 2 H+ + 2 Cytochrome c2+ | cytosol_0 | 1.1.2.4 | (fig|714962.3.peg.1595) or (fig|714962.3.peg.2410) | -
ATP:pyruvate,water phosphotransferase | H2O + ATP + Pyruvate => Phosphate + AMP + Phosphoenolpyruvate + 3 H+ | cytosol_0 | 2.7.9.2 | fig|714962.3.peg.1857 | -
phosphate oxaloacetate carboxy lyase adding phosphatephosphoenolpyruvate forming | Phosphate + Oxaloacetate + H+ <=> H2O + CO2 + Phosphoenolpyruvate | cytosol_0 | 4.1.1.31 | fig|714962.3.peg.4465 | -
Lactate NAD oxidoreductase | NAD + D-Lactate <=> NADH + Pyruvate + H+ | cytosol_0 | 1.1.1.28 | ((fig|714962.3.peg.2410) or (fig|714962.3.peg.1595)) or ((fig|714962.3.peg.1595) or (fig|714962.3.peg.2410)) | -
Acetyl-CoA:formate C-acetyltransferase | Acetyl-CoA + Formate <=> CoA + Pyruvate | cytosol_0 | 2.3.1.54 | ((fig|714962.3.peg.4460) or (fig|714962.3.peg.979) or (fig|714962.3.peg.3577) or (fig|714962.3.peg.830)) or ((fig|714962.3.peg.831) or (fig|714962.3.peg.4461) or (fig|714962.3.peg.934)) | -
S lactate acetaldehyde lyase formate forming | L-Lactate <=> Formate + Acetaldehyde | cytosol_0 | 4.1.2.36 | fig|714962.3.peg.4973 | -
S Lactoylglutathione hydrolase | H2O + (R)-S-Lactoylglutathione => GSH + H+ + D-Lactate | cytosol_0 | 3.1.2.6 | fig|714962.3.peg.217 | -
S Lactoylglutathione methylglyoxal lyase isomerizing | (R)-S-Lactoylglutathione <=> GSH + 2-Oxopropanal | cytosol_0 | 4.4.1.5 | fig|714962.3.peg.1802 | -
acetyl CoA glyoxylate C acetyltransferase thioester hydrolysing carboxymethyl forming | H2O + Acetyl-CoA + Glyoxalate => CoA + H+ + L-Malate | cytosol_0 | 2.3.3.9, 4.1.3.2 | (fig|714962.3.peg.4518) or (fig|714962.3.peg.3423) | -
(S)-Malate:(acceptor) oxidoreductase | FAD + H+ + L-Malate <=> Oxaloacetate + FADH2 | cytosol_0 | 1.1.5.4 | fig|714962.3.peg.2492 | -
S malate NAD oxidoreductase decarboxylating | NAD + L-Malate => NADH + CO2 + Pyruvate | cytosol_0 | 1.1.1.38, 1.1.1.39 | fig|714962.3.peg.1669 | -
(S)-Malate:NADP+ oxidoreductase(oxaloacetate-decarboxylating) | NADP + L-Malate => NADPH + CO2 + Pyruvate | cytosol_0 | 1.1.1.40 | fig|714962.3.peg.2814 | -
diphosphate acetate phosphotransferase | PPi + Acetate <=> Phosphate + Acetylphosphate | cytosol_0 | 2.7.2.12 | (fig|714962.3.peg.4324) or (fig|714962.3.peg.322) or (fig|714962.3.peg.4796) or (fig|714962.3.peg.518) | -
Acetyl phosphate phosphohydrolase | H2O + Acetylphosphate => Phosphate + Acetate + H+ | cytosol_0 | 3.6.1.7 | fig|714962.3.peg.1040 | -

Genes: fig|714962.3.peg.2492, fig|714962.3.peg.1595, fig|714962.3.peg.2410, fig|714962.3.peg.1857, fig|714962.3.peg.4465, fig|714962.3.peg.4089, fig|714962.3.peg.4071, fig|714962.3.peg.1610, fig|714962.3.peg.1669, fig|714962.3.peg.4324, fig|714962.3.peg.322, fig|714962.3.peg.4796, fig|714962.3.peg.518, fig|714962.3.peg.1040, fig|714962.3.peg.2814, fig|714962.3.peg.4973, fig|714962.3.peg.217, fig|714962.3.peg.4460, fig|714962.3.peg.979, fig|714962.3.peg.3577, fig|714962.3.peg.830, fig|714962.3.peg.831, fig|714962.3.peg.4461, fig|714962.3.peg.934, fig|714962.3.peg.4518, fig|714962.3.peg.3423, fig|714962.3.peg.1802